One subsystem of 1400147.3 (emmamglass/ProbioticsAndWomensHealth), a genome-scale metabolic model of Enterobacter cloacae UCI 24: 25 reactions and 51 genes.
The model file names no subsystems; reactions are grouped by the subsystem or pathway that their identifiers have in BiGG, VMH, KEGG or MetaCyc, so a group may be only a fragment of its pathway.
Identifiers like ecln:ECNIH4_01390 are KEGG genes, often of other species, which seem to stand in for this genome's matching genes.

reaction | equation | compartment | EC | gene rule | PMID
ATP:2-dehydro-3-deoxy-D-gluconate 6-phosphotransferase | 2-keto-3-deoxygluconate + ATP <=> 2-Dehydro-3-deoxy-D-galactonate 6-phosphate + ADP + H+ | cytosol | 2.7.1.45 | ecln:ECNIH4_01390 or llp:GH975_03455 or pse:NH8B_4087 or ecln:ECNIH4_01055 | -
Phosphoglucomutase | Ribose 1-phosphate <=> alpha-D-Ribose 5-phosphate | cytosol | 5.4.2.2, 5.4.2.7 | ecln:ECNIH4_16170 or ecln:ECNIH4_19640 or salx:SALLE_v1c03860 | -
Transketolase | D-Xylulose5-phosphate + alpha-D-Ribose 5-phosphate <=> Sedoheptulose7-phosphate + Glyceraldehyde3-phosphate | cytosol | 2.2.1.1 | ecln:ECNIH4_04325 or ecln:ECNIH4_06600 or ecln:ECNIH4_07120 or apv:Apar_0129 or ecln:ECNIH4_07115 | -
D-Fructose 6-phosphate:D-glyceraldehyde-3-phosphate glycolaldehyde transferase | D-Xylulose5-phosphate + D-Erythrose4-phosphate <=> 6-O-phosphonato-beta-D-fructofuranose + Glyceraldehyde3-phosphate | cytosol | 2.2.1.1 | ecln:ECNIH4_04325 or ecln:ECNIH4_06600 or ecln:ECNIH4_07120 or apv:Apar_0129 or ecln:ECNIH4_07115 | -
2-Deoxy-D-Ribose-5-Phosphate Acetaldehyde-Lyase (D-Glyceraldehyde-3-Phosphate-Forming) | deoxyribose-5-phosphate <=> Acetaldehyde + Glyceraldehyde3-phosphate | cytosol | 4.1.2.4 | eau:DI57_15370 or tid:Thein_0176 | -
Transaldolase | Glyceraldehyde3-phosphate + Sedoheptulose7-phosphate <=> D-fructose-6-phosphate + D-Erythrose4-phosphate | cytosol | 2.2.1.2 | ecln:ECNIH4_19475 or ecln:ECNIH4_06605 or cthm:CFE_0318 or lio:JL53_14880 | -
2-Dehydro-3-Deoxy-D-Gluconate-6-Phosphate D-Glyceraldehyde-3-Phosphate-Lyase | 2-Keto-3-deoxy-6-phosphogluconate <=> Pyruvate + Glyceraldehyde3-phosphate | cytosol | 4.1.2.-, 4.1.2.14 | str:Sterm_3865 or ecln:ECNIH4_09325 | -
D-Arabino-Hex-3-Ulose-6-Phosphate Isomerase | D-arabino-6-Phospho-hex-3-ulose <=> 6-O-phosphonato-beta-D-fructofuranose | cytosol | 5.3.1.27 | msi:Msm_1391 | -
Ribokinase | D-Ribose + ATP <=> ADP + H+ + ribose-5-phosphate | cytosol | 2.7.1.15 | psee:FRP1_20565 or mbj:KQ51_01759 or ecln:ECNIH4_00020 or sera:Ser39006_001455 or efe:EFER_0074 or rah:Rahaq_3574 or dzc:W909_18640 or rle:pRL120009 or pvg:CRN77_11395 | -
5-phosphoribose pyrophosphorylase | ATP + ribose-5-phosphate <=> AMP + H+ + PRPP | cytosol | 2.7.6.1 | enc:ECL_01593 | -
ATP:ribose-1,5-bisphosphate phosphotransferase | Ribose 1,5-bisphosphate + ATP + H+ <=> ADP + PRPP | cytosol | 2.7.4.23 | ecln:ECNIH4_21095 | -
5-phosphoribose isomerase | ribose-5-phosphate <=> D-Ribulose5-phosphate | cytosol | 5.3.1.6 | hals:D7D81_04665 or pcay:FRD00_24375 or ecln:ECNIH4_04365 or hor:Hore_17930 | -
Phosphogluconate Dehydrogenase (Decarboxylating) | NADP + 6-Phospho-D-gluconate <=> NADPH + CO2 + D-Ribulose5-phosphate | cytosol | 1.1.1.351, 1.1.1.44 | snu:SPNA45_01674 or ecln:ECNIH4_08095 or mkr:MKOR_00050 | -
Erythrose-4-Phosphate Epimerase | D-Ribulose5-phosphate <=> D-Xylulose5-phosphate | cytosol | 5.1.3.1 | ecln:ECNIH4_01970 | -
beta-D-Glucose:NADP+ 1-oxoreductase | NADP + beta-D-Glucose <=> Gluconolactone + NADPH + H+ | cytosol | 1.1.1.119, 1.1.1.47 | ttr:Tter_2119 or bam:Bamb_6448 | -
beta-D-Glucose:NAD+ 1-oxoreductase | NAD + beta-D-Glucose <=> NADH + H+ + Gluconolactone | cytosol | 1.1.1.118, 1.1.1.47 | ttr:Tter_2119 or bam:Bamb_6448 | -
D-glucose:ubiquinone oxidoreductase | Q + ALPHA-D-GLUCOSE <=> Gluconolactone + QH2 | cytosol | 1.1.5.2 | hma:pNG7073 or ecln:ECNIH4_18930 | -
Gluconokinase | GLCN + ATP <=> ADP + H+ + 6-Phospho-D-gluconate | cytosol | 2.7.1.12 | ecln:ECNIH4_21330 | -
6-Phospho-D-gluconate hydro-lyase(2-dehydro-3-deoxy-6-phospho-D-gluconate-forming) | 6-Phospho-D-gluconate => H2O + 2-Dehydro-3-deoxy-D-galactonate 6-phosphate | cytosol | 4.2.1.12 | ecln:ECNIH4_09320 | -
6-Phosphogluconolactonase | 6-phospho-D-glucono-1-5-lactone + H2O <=> H+ + 6-Phospho-D-gluconate | cytosol | 3.1.1.31 | ecln:ECNIH4_20395 or ecln:ECNIH4_15865 | -
2-Deoxy-D-ribose 1-phosphate 1,5-phosphomutase | deoxyribose-1-phosphate <=> deoxyribose-5-phosphate | cytosol | 5.4.2.7 | ecln:ECNIH4_19640 | -
Deoxyribokinase | deoxyribose-5-phosphate + ADP + H+ <=> Thyminose + ATP | cytosol | 2.7.1.15 | psee:FRP1_20565 or mbj:KQ51_01759 or ecln:ECNIH4_00020 or sera:Ser39006_001455 or efe:EFER_0074 or rah:Rahaq_3574 or dzc:W909_18640 or rle:pRL120009 or pvg:CRN77_11395 | -
6-phosphoglucose dehydrogenase | NADP + beta-D-Glucose 6-phosphate <=> NADPH + H+ + 6-phospho-D-glucono-1-5-lactone | cytosol | 1.1.1.49 | ecln:ECNIH4_09315 | -
D-Gluconate:Nadp+ 2-Oxidoreductase | NADP + GLCN <=> 2-Dehydro-D-gluconate + NADPH + H+ | cytosol | 1.1.1.215 | ecln:ECNIH4_01045 | -
ATP:(R)-glycerate 2-phosphotransferase | ATP + Glycerate <=> ADP + H+ + 2-Phospho-D-glycerate | cytosol | 2.7.1.-, 2.7.1.165, 2.7.1.31 | ecln:ECNIH4_04850 | -

Genes: ecln:ECNIH4_01390, llp:GH975_03455, pse:NH8B_4087, ecln:ECNIH4_01055, ecln:ECNIH4_04325, ecln:ECNIH4_06600, ecln:ECNIH4_07120, apv:Apar_0129, ecln:ECNIH4_07115, ecln:ECNIH4_16170, ecln:ECNIH4_19640, salx:SALLE_v1c03860, ecln:ECNIH4_09320, psee:FRP1_20565, mbj:KQ51_01759, ecln:ECNIH4_00020, sera:Ser39006_001455, efe:EFER_0074, rah:Rahaq_3574, dzc:W909_18640, rle:pRL120009, pvg:CRN77_11395, enc:ECL_01593, snu:SPNA45_01674, ecln:ECNIH4_08095, mkr:MKOR_00050, ttr:Tter_2119, bam:Bamb_6448, msi:Msm_1391, hals:D7D81_04665, pcay:FRD00_24375, ecln:ECNIH4_04365, hor:Hore_17930, eau:DI57_15370, tid:Thein_0176, ecln:ECNIH4_19475, ecln:ECNIH4_06605, cthm:CFE_0318, lio:JL53_14880, str:Sterm_3865, ecln:ECNIH4_09325, ecln:ECNIH4_21330, hma:pNG7073, ecln:ECNIH4_18930, ecln:ECNIH4_20395, ecln:ECNIH4_15865, ecln:ECNIH4_09315, ecln:ECNIH4_01045, ecln:ECNIH4_21095, ecln:ECNIH4_01970, ecln:ECNIH4_04850

Subsystem: Pentose phosphate pathway